Propanoate metabolism in Bifidobacterium animalis lactis BB-12
Subsystem of AGORA 1.03 Bifidobacterium animalis lactis BB-12, a genome-scale metabolic model of Bifidobacterium animalis lactis BB-12. It holds 4 reactions and 6 genes.

reaction | equation | compartment | EC | gene rule | PMID
AACOAT: Acetoacetyl Coenzyme A:Acetate Coa-Transferase | acetoacetate + ATP + CoA => Acetoacetyl-CoA + AMP + Diphosphate | cytosol | 6.2.1.16 | 552531.5.peg.279 or 552531.5.peg.1189 or 552531.5.peg.1275 | -
OBTFL: 2-Oxobutanoate formate lyase | 2-Oxobutanoate + CoA => Formate + Propanoyl-CoA | cytosol | 2.3.1, 2.3.1.54 | 552531.5.peg.1586 | -
PTA2: Phosphate acetyltransferase | phosphate + Propanoyl-CoA => CoA + Propanoyl phosphate | cytosol | 2.3.1.222, 2.3.1.8 | 552531.5.peg.1473 | -
PPAKr: Propionate kinase | ADP + Propanoyl phosphate <=> ATP + propionate | cytosol | 2.7.2.15 | 552531.5.peg.1474 | -

Genes: 552531.5.peg.279, 552531.5.peg.1189, 552531.5.peg.1275, 552531.5.peg.1586, 552531.5.peg.1474, 552531.5.peg.1473